One subsystem of Path2Models BMID000000142734, a genome-scale metabolic model of alpha proteobacterium HIMB5: 30 reactions and 31 genes.
The model assigns no subsystems; reactions are grouped by the KEGG pathway of their KEGG reaction, so a group may be only a fragment of its pathway. Arrows are two-way because the pipeline did not curate directions.

- CoA + acetoacetyl-CoA(4-) <-> 2 acetyl-CoA(4-) in the intracellular. Acetyl-CoA:acetyl-CoA C-acetyltransferase (EC 2.3.1.16, 2.3.1.9), encoded by HIMB5_00012860.
- dihydrolipoylprotein + acetyl-CoA(4-) <-> CoA + [Dihydrolipoyllysine-residue acetyltransferase] S-acetyldihydrolipoyllysine in the intracellular. acetyl-CoA:enzyme N6-(dihydrolipoyl)lysine S-acetyltransferase (EC 2.3.1.12), encoded by HIMB5_00012840 or HIMB5_00000210 or HIMB5_00011200 or HIMB5_00011210 or HIMB5_00012850.
- H(+) + [Dihydrolipoyllysine-residue acetyltransferase] S-acetyldihydrolipoyllysine + Thiamine diphosphate <-> 2-Hydroxyethyl-ThPP + Enzyme N6-(lipoyl)lysine in the intracellular. R03270 (EC 1.2.4.1), encoded by HIMB5_00011200 or HIMB5_00011210 or HIMB5_00012850 or HIMB5_00000210 or HIMB5_00012840.
- H(+) + H(+) + pyruvate + Thiamine diphosphate <-> CO(2) + 2-Hydroxyethyl-ThPP in the intracellular. pyruvate:thiamin diphosphate acetaldehydetransferase (decarboxylating) (EC 1.2.4.1, 2.2.1.6, 4.1.1.1), encoded by HIMB5_00011200 or HIMB5_00011210 or HIMB5_00012850 or HIMB5_00010230 or HIMB5_00010240 or HIMB5_00000210 or HIMB5_00012840.
- H(+) + oxaloacetate + phosphate <-> CO(2) + H2O + phosphoenolpyruvate in the intracellular. phosphate:oxaloacetate carboxy-lyase (adding phosphate;phosphoenolpyruvate-forming) (EC 4.1.1.31), encoded by HIMB5_00003710.
- CO(2) + pyruvate + NADPH <-> NADP(+) + (S)-malate in the intracellular. (S)-Malate:NADP+ oxidoreductase(oxaloacetate-decarboxylating) (EC 1.1.1.38, 1.1.1.39, 1.1.1.40, 4.1.1.3), encoded by HIMB5_00013430.
- H2O + fumarate(2-) <-> (S)-malate in the intracellular. (S)-malate hydro-lyase (fumarate-forming) (EC 4.2.1.2), encoded by HIMB5_00002120.
- H(+) + NADH(2-) + oxaloacetate <-> NAD(+) + (S)-malate in the intracellular. (S)-malate:NAD+ oxidoreductase (EC 1.1.1.299, 1.1.1.37, 1.1.1.38), encoded by HIMB5_00000160.
- H2O + acetyl-CoA(4-) + glyoxylate <-> H(+) + CoA + (S)-malate in the intracellular. acetyl-CoA:glyoxylate C-acetyltransferase (thioester-hydrolysing, carboxymethyl-forming) (EC 2.3.3.9, 4.1.3.2), encoded by HIMB5_00011510.
- NAD(+) + (S)-malate <-> NADH(2-) + CO(2) + pyruvate in the intracellular. (S)-malate:NAD+ oxidoreductase (decarboxylating) (EC 1.1.1.38, 1.1.1.39, 1.1.1.40, 4.1.1.3), encoded by HIMB5_00013430.
- H(+) + CO(2) + reduced ferredoxin + acetyl-CoA(4-) <-> CoA + oxidized ferredoxin + pyruvate in the intracellular. pyruvate:ferredoxin 2-oxidoreductase (CoA-acetylating) (EC 1.2.7.-, 1.2.7.1), encoded by HIMB5_00000210 or HIMB5_00011200 or HIMB5_00011210 or HIMB5_00012840 or HIMB5_00012850.
- pyruvate + ATP + phosphate <-> H(+) + diphosphate(3-) + AMP + phosphoenolpyruvate in the intracellular. ATP:pyruvate,phosphate phosphotransferase (EC 2.7.9.1), encoded by HIMB5_00010360.
- pyruvate + ATP <-> H(+) + ADP + phosphoenolpyruvate in the intracellular. ATP:pyruvate 2-O-phosphotransferase (EC 2.7.1.40), encoded by HIMB5_00003000.
- CO(2) + ADP + phosphoenolpyruvate <-> ATP + oxaloacetate in the intracellular. ATP:oxaloacetate carboxy-lyase (transphosphorylating;phosphoenolpyruvate-forming) (EC 4.1.1.49), encoded by HIMB5_00003710.
- pyruvate + (S)-malate <-> (S)-lactate + oxaloacetate in the intracellular. (S)-Lactate:oxaloacetate oxidoreductase (EC 1.1.99.7), encoded by HIMB5_00014420.
- 2 H(+) + pyruvate + 2 ferrocytochrome c <-> (S)-lactate + 2 ferricytochrome c in the intracellular. (S)-Lactate:ferricytochrome-c 2-oxidoreductase (EC 1.1.2.3), encoded by HIMB5_00014420.
- H(+) + NADH(2-) + pyruvate <-> (S)-lactate + NAD(+) in the intracellular. (S)-Lactate:NAD+ oxidoreductase (EC 1.1.1.27), encoded by HIMB5_00014420.
- H(+) + NADH(2-) + Enzyme N6-(lipoyl)lysine <-> dihydrolipoylprotein + NAD(+) in the intracellular. enzyme N6-(dihydrolipoyl)lysine:NAD+ oxidoreductase (EC 1.8.1.4), encoded by HIMB5_00000210 or HIMB5_00000190 or HIMB5_00000200 or HIMB5_00011200 or HIMB5_00011210 or HIMB5_00012840 or HIMB5_00012850.
- H(+) + oxaloacetate + GTP <-> CO(2) + GDP(2-) + phosphoenolpyruvate in the intracellular. GTP:oxaloacetate carboxy-lyase (adding GTP;phosphoenolpyruvate-forming) (EC 4.1.1.32), encoded by HIMB5_00003710.
- H(+) + CO(2) + phosphoenolpyruvate + IDP <-> ITP(3-) + oxaloacetate in the intracellular. ITP:oxaloacetate carboxy-lyase (adding ITP; phosphoenolpyruvate-forming) (EC 4.1.1.32, 4.1.1.49), encoded by HIMB5_00003710.
- H(+) + oxaloacetate + NADPH <-> NADP(+) + (S)-malate in the intracellular. (S)-malate:NADP+ oxidoreductase (EC 1.1.1.299, 1.1.1.82), encoded by HIMB5_00000160.
- H(+) + acetate + ATP <-> diphosphate(3-) + acetyl AMP in the intracellular. ATP:acetate adenylyltransferase (EC 6.2.1.1), encoded by HIMB5_00014040.
- H(+) + AMP + acetyl-CoA(4-) <-> CoA + acetyl AMP in the intracellular. acetyl adenylate:CoA acetyltransferase (EC 6.2.1.1), encoded by HIMB5_00014040.
- CoA + pyruvate <-> acetyl-CoA(4-) + formate in the intracellular. Acetyl-CoA:formate C-acetyltransferase (EC 1.97.1.4, 2.3.1.54), encoded by HIMB5_00000210 or HIMB5_00011200 or HIMB5_00011210 or HIMB5_00012840 or HIMB5_00012850.
- H2O + acetyl-CoA(4-) + 3-methyl-2-oxobutanoate <-> H(+) + CoA + (2S)-2-isopropylmalate(2-) in the intracellular. acetyl-CoA:3-methyl-2-oxobutanoate C-acetyltransferase (thioester-hydrolysing, carboxymethyl-forming) (EC 2.3.3.13, 4.1.3.12), encoded by HIMB5_00008050 or HIMB5_00010170.
- CoA + acetyl phosphate(2-) <-> acetyl-CoA(4-) + phosphate in the intracellular. acetyl-CoA:phosphate acetyltransferase (EC 2.3.1.8), encoded by HIMB5_00003870.
- H(+) + malonyl-CoA(5-) + ADP + phosphate <-> acetyl-CoA(4-) + ATP + bicarbonate in the intracellular. Acetyl-CoA:carbon-dioxide ligase (ADP-forming) (EC 6.4.1.2), encoded by HIMB5_00003090 or HIMB5_00003100 or HIMB5_00011500 or HIMB5_00011740.
- CoA + acetate + ATP <-> acetyl-CoA(4-) + ADP + phosphate in the intracellular. Acetate:CoA ligase (ADP-forming) (EC 6.2.1.13), encoded by HIMB5_00014040.
- methylglyoxal + glutathione <-> (R)-S-lactoylglutathionate(1-) in the intracellular. (R)-S-Lactoylglutathione methylglyoxal-lyase (isomerizing) (EC 4.4.1.5), encoded by HIMB5_00002430.
- succinate(2-) + Ubiquinone <-> Ubiquinol + fumarate(2-) in the intracellular. Succinate:ubiquinone oxidoreductase (EC 1.3.5.1), encoded by HIMB5_00000110 or HIMB5_00000120 or HIMB5_00000130 or HIMB5_00000140.

Genes: HIMB5_00011200, HIMB5_00011210, HIMB5_00012850, HIMB5_00010230, HIMB5_00010240, HIMB5_00000210, HIMB5_00012840, HIMB5_00000190, HIMB5_00000200, HIMB5_00002120, HIMB5_00000160, HIMB5_00012860, HIMB5_00008050, HIMB5_00010170, HIMB5_00003870, HIMB5_00003710, HIMB5_00010360, HIMB5_00002430, HIMB5_00013430, HIMB5_00011510, HIMB5_00014420, HIMB5_00014040, HIMB5_00003090, HIMB5_00003100, HIMB5_00011500, HIMB5_00011740, HIMB5_00003000, HIMB5_00000110, HIMB5_00000120, HIMB5_00000130, HIMB5_00000140

Subsystem: Pyruvate metabolism